Organism: Saccharomyces cerevisiae S288C
Source: YMDB

Reactions of these enzymes among the pathway's metabolites:
1. PA(14:1(9Z)/18:0) + Hydrogen Ion + Cytidine triphosphate => Pyrophosphate + CDP-DG(14:1(9Z)/18:0); enzyme: Phosphatidate cytidylyltransferase (CDS1), Phosphatidate cytidylyltransferase, mitochondrial (TAM41)
2. CDP-DG(14:1(9Z)/18:0) + Glycerol 3-phosphate => PGP(14:1(9Z)/18:0) + Hydrogen Ion + Cytidine monophosphate; enzyme: CDP-diacylglycerol--glycerol-3-phosphate 3-phosphatidyltransferase (PGS1)
3. PGP(14:1(9Z)/18:0) + Water => Phosphate + PG(14:1(9Z)/18:0); enzyme: Phosphatidylglycerophosphatase GEP4, mitochondrial (GEP4)
4. PG(14:1(9Z)/18:0) + CDP-DG(20:1(13Z)/20:1(11Z)) => Cytidine monophosphate + Hydrogen Ion + CL(14:1(9Z)/18:0/20:1(13Z)/20:1(11Z)); enzyme: Cardiolipin synthase (CRD1)
5. CL(14:1(9Z)/18:0/20:1(13Z)/20:1(11Z)) => 1-MLCL(0:0/16:0/16:0/16:0); enzyme: Cld1p (N1P9W4)
6. 2-MLCL(16:0/16:0/16:0/0:0) => CL(14:1(9Z)/18:0/20:1(13Z)/20:1(11Z)); enzyme: Taz1p (N1NWI7)

Proteins:
Probable 1-acyl-sn-glycerol-3-phosphate acyltransferase (SLC1, YDL052C, P33333); Glycerol-3-phosphate O-acyltransferase 1 (GPT1, YBL011W, P32784); Glycerol-3-phosphate O-acyltransferase 2 (GPT2, YKR067W, P36148); Lysophospholipid acyltransferase (ALE1, YOR175C, Q08548); CDP-diacylglycerol--glycerol-3-phosphate 3-phosphatidyltransferase (PGS1, YCL004W, P25578); Phosphatidate cytidylyltransferase (CDS1, YBR029C, P38221); Cardiolipin synthase (CRD1, YDL142C, Q07560); Lipase 5 (TGL5, YOR081C, Q12043); Lipase 4 (TGL4, YKR089C, P36165); Phosphatidylglycerophosphatase GEP4, mitochondrial (GEP4, YHR100C, P38812); Taz1p (N1NWI7); Cld1p (N1P9W4); Mitochondrial distribution and morphology protein 35 (MDM35, YKL053C-A, O60200); Mitochondrial distribution and morphology protein 10 (MDM10, YAL010C, P18409); Maintenance of mitochondrial morphology protein 1 (MMM1, YLL006W, P41800); Mitochondrial distribution and morphology protein 34 (MDM34, YGL219C, P53083); Phosphatidate cytidylyltransferase, mitochondrial (TAM41, YGR046W, P53230); Protein UPS1, mitochondrial (UPS1, YLR193C, Q05776); Lysophosphatidic acid:oleoyl-CoA acyltransferase 1 (LOA1, YPR139C, Q06508); Mitochondrial distribution and morphology protein 12 (MDM12, YOL009C, Q92328)

Metabolites:
Coenzyme A; Glycerol 3-phosphate; Pyrophosphate; LPA(16:0/0:0); Cytidine triphosphate; Palmityl-CoA; Dihydroxyacetone phosphate; Cytidine monophosphate; NADPH; NADP; hexadec-2-enoyl-CoA; palmitoyl-CoA; hydron; water; phosphate; PA(16:0/16:1(9Z)); CL(14:1(9Z)/18:0/20:1(13Z)/20:1(11Z)); 1-MLCL(0:0/16:0/16:0/16:0); 2-MLCL(16:0/16:0/16:0/0:0); CDP-DG(14:1(9Z)/18:0); CDP-DG(20:1(13Z)/20:1(11Z)); PA(14:1(9Z)/18:0); PGP(14:1(9Z)/18:0); PG(14:1(9Z)/18:0); Glycerone phosphate

Pathway: Cardiolipin Biosynthesis CL(14:1(9Z)/18:0/20:1(13Z)/20:1(11Z)) (PW011299)